One subsystem of iCB925 (desmondlun/MOST), a genome-scale metabolic model of an organism or community that the file does not name: 10 reactions and 19 genes.

1. 3,4-Dihydroxy-2-butanone-4-phosphate synthase, EC 4.1.99.12
   ru5p-D -> db4p + for + h  (cytoplasm)
   Genes: Cbei_1226

2. RBFS
   4r5au + db4p -> dmlz + 2 h2o + pi  (cytoplasm)
   Genes: Cbei_1225 or Cbei_1227

3. Riboflavin synthase, EC 2.5.1.9
   2 dmlz -> 4r5au + ribflv  (cytoplasm)
   Genes: Cbei_1227 or Cbei_1225

4. Riboflavin kinase, EC 2.7.1.26
   atp + ribflv -> adp + fmn + h  (cytoplasm)
   Genes: Cbei_1206

5. FMN adenylyltransferase, EC 2.7.7.2
   atp + fmn + h -> fad + ppi  (cytoplasm)
   Genes: Cbei_1206

6. FMN reductase, EC 1.5.1.-, 1.5.1.36, 1.5.1.39
   fmn + h + nadh -> fmnh2 + nad  (cytoplasm)
   Genes: Cbei_3580 or Cbei_3484 or Cbei_3354 or Cbei_0739 or Cbei_3046 or Cbei_2735 or Cbei_0273 or Cbei_4970 or Cbei_2211 or Cbei_4585 or Cbei_4524 or Cbei_2055 or Cbei_3895 or Cbei_3736

7. GTP cyclohydrolase II
   gtp + 3 h2o -> 25dhpp + for + 2 h + ppi  (cytoplasm)
   Genes: Cbei_1226

8. Diaminohydroxyphosphoribosylaminopyrimidine deaminase
   25dhpp + h + h2o -> 5apru + nh4  (cytoplasm)
   Genes: Cbei_1224

9. 5-amino-6-(5-phosphoribosylamino)uracil reductase, EC 1.1.1.193
   5apru + h + nadph -> 5aprbu + nadp  (cytoplasm)
   Genes: Cbei_1224

10. Pyrimidine phosphatase, EC 3.1.3.-, 3.1.3.104
   5aprbu + h2o -> 4r5au + pi  (cytoplasm)
   Genes: Cbei_1225 or Cbei_1227

Subsystem: Riboflavin metabolism